Cardiolipin Biosynthesis CL(14:0/18:0/18:3(6Z,9Z,12Z)/20:3(5Z,8Z,11Z)) (SMP0083036, PW084054)

Organism: Caenorhabditis elegans
Category: Metabolic

Summary:
Cardiolipin (CL) is an important component of the inner mitochondrial membrane where it constitutes about 20% of the total lipid composition. It is essential for the optimal function of numerous enzymes that are involved in mitochondrial energy metabolism (Wikipedia). Cardiolipin biosynthesis occurs mainly in the mitochondria, but there also exists an alternative synthesis route for CDP-diacylglycerol that takes place in the endoplasmic reticulum. This second route may supplement this pathway. All membrane-localized enzymes are coloured dark green in the image. First, dihydroxyacetone phosphate (or glycerone phosphate) from glycolysis is used by the cytosolic enzyme glycerol-3-phosphate dehydrogenase [NAD(+)] to synthesize sn-glycerol 3-phosphate. Second, the mitochondrial outer membrane enzyme glycerol-3-phosphate acyltransferase esterifies an acyl-group to the sn-1 position of sn-glycerol 3-phosphate to form 1-acyl-sn-glycerol 3-phosphate (lysophosphatidic acid or LPA). Third, the enzyme 1-acyl-sn-glycerol-3-phosphate acyltransferase converts LPA into phosphatidic acid (PA or 1,2-diacyl-sn-glycerol 3-phosphate) by esterifying an acyl-group to the sn-2 position of the glycerol backbone. PA is then transferred to the inner mitochondrial membrane to continue cardiolipin synthesis. Fourth, magnesium-dependent phosphatidate cytidylyltransferase catalyzes the conversion of PA into CDP-diacylglycerol. Fifth, CDP-diacylglycerol--glycerol-3-phosphate 3-phosphatidyltransferase synthesizes phosphatidylglycerophosphate (PGP). Sixth, phosphatidylglycerophosphatase and protein-tyrosine phosphatase dephosphorylates PGP to form phosphatidylglycerol (PG). Last, cardiolipin synthase catalyzes the synthesis of cardiolipin by transferring a phosphatidyl group from a second CDP-diacylglycerol to PG.

Reactions:
1. NADH + Dihydroxyacetone phosphate + Hydrogen Ion => NAD + Glycerol 3-phosphate; catalysed by Glycerol-3-phosphate dehydrogenase [NAD(+)], cytoplasmic (gpdh-2)
2. Tetradecanoyl-CoA + Glycerol 3-phosphate => Coenzyme A + LPA(14:0/0:0); catalysed by Probable glycerol-3-phosphate acyltransferase, mitochondrial (acl-6)
3. Stearoyl-CoA + LPA(14:0/0:0) => Coenzyme A + PA(14:0/18:0); catalysed by Putative 1-acyl-sn-glycerol-3-phosphate acyltransferase acl-1 (acl-1)
4. Transport: PA(14:0/18:0) [Mitochondrial Outer Membrane] => PA(14:0/18:0) [Mitochondrial Inner Membrane]
5. Cytidine triphosphate + PA(14:0/18:0) => CDP-DG(14:0/18:0) + Pyrophosphate; catalysed by Phosphatidate cytidylyltransferase (cdgs-1); EC 2.7.7.41
6. CDP-DG(14:0/18:0) + Glycerol 3-phosphate => Cytidine monophosphate + PGP(14:0/18:0); catalysed by CDP-diacylglycerol--glycerol-3-phosphate 3-phosphatidyltransferase (pgs-1); EC 2.7.8.5
7. Water + PGP(14:0/18:0) => PG(14:0/18:0) + Phosphate; catalysed by Uncharacterized protein (F13D11.3)
8. PG(14:0/18:0) + CDP-DG(18:3(6Z,9Z,12Z)/20:3(5Z,8Z,11Z)) => Cytidine monophosphate + CL(14:0/18:0/18:3(6Z,9Z,12Z)/20:3(5Z,8Z,11Z)); catalysed by Probable cardiolipin synthase (CMP-forming) (crls-1)

Linked pathways:
Glycolysis via Dihydroxyacetone phosphate

Proteins:
Probable glycerol-3-phosphate dehydrogenase 2 (gpdh-2, P34517); Probable cardiolipin synthase (CMP-forming) (crls-1, O01916); Uncharacterized protein (F13D11.3, Q19388); CDP-diacylglycerol--glycerol-3-phosphate 3-phosphatidyltransferase (pgs-1, Q9BL79); Phosphatidate cytidylyltransferase (cdgs-1, P53439); Putative 1-acyl-sn-glycerol-3-phosphate acyltransferase acl-1 (acl-1, Q93841); Probable glycerol-3-phosphate acyltransferase, mitochondrial (acl-6, Q22949)

Metabolites:
CDP-DG(14:0/18:0); CDP-DG(18:3(6Z,9Z,12Z)/20:3(5Z,8Z,11Z)); CL(14:0/18:0/18:3(6Z,9Z,12Z)/20:3(5Z,8Z,11Z)); Coenzyme A; Cytidine monophosphate; Cytidine triphosphate; Dihydroxyacetone phosphate; Glycerol 3-phosphate; Hydrogen Ion; LPA(14:0/0:0); NAD; NADH; PA(14:0/18:0); PG(14:0/18:0); PGP(14:0/18:0); Phosphate; Pyrophosphate; Stearoyl-CoA; Tetradecanoyl-CoA; Water